YL45 (AGStecher/OMM12-Resource): nitrate reduction VIIIb (dissimilatory)
Organism: Turicimonas muris
3 reactions and 3 genes.

- H+ + NADH + Q -> NAD + QH2 in the cytosol. NADH:ubiquinone oxidoreductase (EC 1.6.5.9), encoded by QQQ98057_1.
- Nitrate + Ubiquinol-8 -> H2O + Nitrite + Ubiquinone-8 in the cytosol. NarA (EC 1.7.5.1), encoded by QQQ95751_1 and QQQ95752_1.
- H+ + NADH + Ubiquinone-8 -> NAD + Ubiquinol-8 in the cytosol. DPNH-coenzyme Q reductase (EC 1.6.5.9), encoded by QQQ98057_1.

Genes: QQQ98057_1, QQQ95751_1, QQQ95752_1